242750.0 (lanl/friendlyNets): One carbon pool by folate
Organism: Hallella bergensis
8 reactions and 5 genes.
The model file names no subsystems; reactions are grouped by the subsystem or pathway that their identifiers have in BiGG, VMH, KEGG or MetaCyc, so a group may be only a fragment of its pathway.

1. 5,10-methylenetetrahydrofolate:NADP+ oxidoreductase, EC 1.5.1.5
   NADP + 5-10-Methylenetetrahydrofolate <-> 5-10-Methenyltetrahydrofolate + NADPH  (cytosol)
   Genes: EFA43791.1

2. 5,10-Methenyltetrahydrofolate 5-hydrolase(decyclizing), EC 3.5.4.9
   H2O + 5-10-Methenyltetrahydrofolate <-> H+ + 10-Formyltetrahydrofolate  (cytosol)
   Genes: EFA43791.1

3. rxn03005, EC 2.1.2.2
   N-Formyl-GAR + 2 H+ + Tetrahydrofolate <-> GAR + H2O + 5-10-Methenyltetrahydrofolate  (cytosol)
   Genes: EFA43922.1

4. S-Aminomethyldihydrolipoylprotein:(6S)-tetrahydrofolate aminomethyltransferase (ammonia-forming), EC 2.1.2.10
   H2O + 5-10-Methenyltetrahydrofolate <-> H+ + 5-Formyltetrahydrofolate  (cytosol)
   Genes: EFA43467.1

5. 5-Formyltetrahydrofolate cyclo-ligase (ADP-forming), EC 6.3.3.2
   5-Formyltetrahydrofolate + ATP -> ADP + Phosphate + 5-10-Methenyltetrahydrofolate  (cytosol)
   Genes: EFA43722.1

6. 5,6,7,8-Tetrahydrofolate:NADP+ oxidoreductase, EC 1.5.1.3
   NADP + Tetrahydrofolate <-> NADPH + H+ + Dihydrofolate  (cytosol)
   Genes: EFA44155.1

7. Dihydrofolate:NADP+ oxidoreductase, EC 1.5.1.3
   Dihydrofolate + NADP <-> Folate + NADPH + H+  (cytosol)
   Genes: EFA44155.1

8. 5-methyltetrahydrofolate:NADP+ oxidoreductase, EC 1.5.1.20
   NADPH + H+ + 5-10-Methylenetetrahydrofolate -> NADP + 5-Methyltetrahydrofolate  (cytosol)

Genes: EFA43791.1, EFA43722.1, EFA43922.1, EFA43467.1, EFA44155.1